One subsystem of 16bestgem Ectocarpus sp6 SP, a genome-scale metabolic model of Ectocarpus: 7 reactions and 25 genes.

reaction | equation | compartment | EC | gene rule | PMID
AMP aminohydrolase | H+ + AMP + H2O -> IMP + ammonium | cytosol | - | (Ecto_sp6_S_contig156_4302_1) or (Ecto_sp6_S_contig156_4301_1) | -
IMP:NAD+ oxidoreductase | IMP + H2O + NAD+ <-> XMP + NADH + H+ | cytosol | - | (Ecto_sp6_S_contig343_10253_1 and Ecto_sp6_S_contig58_14393_1) or (Ecto_sp6_S_contig145_3821_1) or (Ecto_sp6_S_contig343_10253_1 and Ecto_sp6_S_contig58_14393_1 and Ecto_sp6_S_contig145_3821_1) or (Ecto_sp6_S_contig50_13500_1) or (Ecto_sp6_S_contig58_14393_1) or (Ecto_sp6_S_contig54_14000_1) or (Ecto_sp6_S_contig343_10253_1) or (Ecto_sp6_S_contig58_14392_1) | -
Xanthosine 5'-phosphate phosphohydrolase | XMP + H2O -> xanthosine + phosphate | cytosol | - | (Ecto_sp6_S_contig146_3845_1) or (Ecto_sp6_S_contig20_6248_1) or (Ecto_sp6_S_contig160_4624_1) or (Ecto_sp6_S_contig21_6543_1) or (Ecto_sp6_S_contig4_11446_1) or (Ecto_sp6_S_contig86_17737_1) or (Ecto_sp6_S_contig19_5406_1) or (Ecto_sp6_S_contig1_339_1) or (Ecto_sp6_S_contig170_4979_1 and Ecto_sp6_S_contig12_2180_1) or (Ecto_sp6_S_contig36_10554_1) | -
purine nucleosidase | xanthosine + H2O -> D-ribofuranose + xanthine | cytosol | - | (Ecto_sp6_S_contig20_6345_1 and Ecto_sp6_S_contig12_2197_1) or (Ecto_sp6_S_contig9_18081_1) or (Ecto_sp6_S_contig37_10755_1) | -
xanthine:NAD+ oxidoreductase | xanthine + NAD+ + H2O <-> urate + NADH + H+ | cytosol | - | (Ecto_sp6_S_contig2_5916_1) or (Ecto_sp6_S_contig25_7704_1) | -
Inosine 5'-monophosphate phosphohydrolase | IMP + H2O -> inosine + phosphate | cytosol | - | (Ecto_sp6_S_contig160_4624_1) or (Ecto_sp6_S_contig4_11446_1) or (Ecto_sp6_S_contig20_6248_1) or (Ecto_sp6_S_contig21_6543_1) or (Ecto_sp6_S_contig146_3845_1) or (Ecto_sp6_S_contig86_17737_1) or (Ecto_sp6_S_contig19_5406_1) or (Ecto_sp6_S_contig170_4979_1 and Ecto_sp6_S_contig12_2180_1) or (Ecto_sp6_S_contig1_339_1) or (Ecto_sp6_S_contig36_10554_1) | -
Xanthine:NAD+ oxidoreductase | hypoxanthine + NAD+ + H2O -> xanthine + NADH + H+ | cytosol | - | (Ecto_sp6_S_contig2_5916_1) or (Ecto_sp6_S_contig25_7704_1) | -

Genes: Ecto_sp6_S_contig156_4302_1, Ecto_sp6_S_contig156_4301_1, Ecto_sp6_S_contig343_10253_1, Ecto_sp6_S_contig58_14393_1, Ecto_sp6_S_contig145_3821_1, Ecto_sp6_S_contig50_13500_1, Ecto_sp6_S_contig54_14000_1, Ecto_sp6_S_contig58_14392_1, Ecto_sp6_S_contig160_4624_1, Ecto_sp6_S_contig4_11446_1, Ecto_sp6_S_contig20_6248_1, Ecto_sp6_S_contig21_6543_1, Ecto_sp6_S_contig146_3845_1, Ecto_sp6_S_contig86_17737_1, Ecto_sp6_S_contig19_5406_1, Ecto_sp6_S_contig170_4979_1, Ecto_sp6_S_contig12_2180_1, Ecto_sp6_S_contig1_339_1, Ecto_sp6_S_contig36_10554_1, Ecto_sp6_S_contig2_5916_1, Ecto_sp6_S_contig25_7704_1, Ecto_sp6_S_contig20_6345_1, Ecto_sp6_S_contig12_2197_1, Ecto_sp6_S_contig9_18081_1, Ecto_sp6_S_contig37_10755_1

Subsystem: adenosine nucleotides degradation I